One subsystem of Path2Models BMID000000140498, a genome-scale metabolic model of Thermus thermophilus (strain HB8 / ATCC 27634 / DSM 579): 5 reactions and 13 genes.
The model assigns no subsystems; reactions are grouped by the KEGG pathway of their KEGG reaction, so a group may be only a fragment of its pathway. Arrows are two-way because the pipeline did not curate directions.

- H2O + L-alanine zwitterion + NAD(+) ⇌ H(+) + NADH(2-) + NH4(+) + pyruvate in the intracellular. L-Alanine:NAD+ oxidoreductase (deaminating) (EC 1.4.1.1), encoded by ald [TTHA0216] or TTH_RS07325 [TTHA1447] or TTH_RS00910 [TTHA0173] or MetaCyc_GH8R_225_MONOMER or MetaCyc_GH8R_1483_MONOMER.
- H2O + NAD(+) + L-glutamate ⇌ H(+) + NADH(2-) + NH4(+) + 2-oxoglutarate in the intracellular. L-glutamate:NAD+ oxidoreductase (deaminating) (EC 1.4.1.2, 1.4.1.3, 1.4.1.4), encoded by TTH_RS07980 [TTHA1576] or TTH_RS07985 [TTHA1577] or aspC [TTHA0046] or TTH_RS07435 [TTHA1468] or MetaCyc_GH8R_1615_MONOMER or MetaCyc_GH8R_1616_MONOMER.
- taurine + (5-L-Glutamyl)-peptide ⇌ a peptide + 5-Glutamyl-taurine in the intracellular. (5-L-glutamyl)-peptide:taurine 5-glutamyltransferase (EC 2.3.2.2), encoded by TTH_RS03920 [TTHA0755].
- CoA + acetyl phosphate(2-) ⇌ acetyl-CoA(4-) + phosphate in the intracellular. acetyl-CoA:phosphate acetyltransferase (EC 2.3.1.8), no gene assigned.
- acetyl phosphate(2-) + ADP ⇌ acetate + ATP in the intracellular. ATP:acetate phosphotransferase (EC 2.7.2.1, 2.7.2.15), encoded by MetaCyc_GH8R_538_MONOMER.

Genes: ald, TTH_RS07325, TTH_RS00910, MetaCyc_GH8R_225_MONOMER, MetaCyc_GH8R_1483_MONOMER, TTH_RS07980, TTH_RS07985, aspC, TTH_RS07435, MetaCyc_GH8R_1615_MONOMER, MetaCyc_GH8R_1616_MONOMER, TTH_RS03920, MetaCyc_GH8R_538_MONOMER

Subsystem: Taurine and hypotaurine metabolism